Amino sugar and nucleotide sugar metabolism in Gemmiger sp. An50
Subsystem of 1965639.0 (lanl/friendlyNets), a genome-scale metabolic model of Gemmiger sp. An50. It holds 15 reactions and 16 genes.
The model file names no subsystems; reactions are grouped by the subsystem or pathway that their identifiers have in BiGG, VMH, KEGG or MetaCyc, so a group may be only a fragment of its pathway.

1. N-Acetylneuraminate pyruvate-lyase (N-acetyl-D-mannosamine-forming), EC 2.7.1.59, 4.1.3.3, 4.2.1.66
   Neu5Ac <=> N-Acetyl-D-mannosamine + Pyruvate  (cytosol)
   Genes: WP_087180828.1

2. ATP:N-acyl-D-mannosamine 6-phosphotransferase, EC 2.7.1.60
   ATP + N-Acetyl-D-mannosamine => N-Acetylmannosamine 6-phosphate + ADP + H+  (cytosol)
   Genes: WP_087180941.1

3. N-acetyl-D-glucosamine 2-epimerase, EC 2.7.1.59, 5.1.3.8
   N-Acetyl-D-glucosamine <=> N-Acetyl-D-mannosamine  (cytosol)
   Genes: WP_087180829.1

4. N-Acetyl-D-glucosamine-6-phosphate amidohydrolase, EC 3.5.1.25
   N-Acetyl-D-glucosamine 6-phosphate + H2O <=> Acetate + D-Glucosamine phosphate  (cytosol)
   Genes: WP_087182507.1 or WP_087182553.1

5. D-glucosamine-6-phosphate aminohydrolase (ketol isomerizing), EC 3.5.99.6
   H2O + D-Glucosamine phosphate => NH3 + D-fructose-6-phosphate  (cytosol)
   Genes: WP_087181789.1 or WP_087182554.1 or WP_087181682.1

6. D-Glucosamine 1-phosphate 1,6-phosphomutase, EC 5.4.2.10
   D-Glucosamine1-phosphate <=> D-Glucosamine phosphate  (cytosol)
   Genes: WP_087182015.1

7. UDP-N-acetylmuramate:NADP+ oxidoreductase, EC 1.1.1.158, 1.3.1.98
   NADP + UDP-MurNAc <=> UDP-N-acetylglucosamine enolpyruvate + NADPH + H+  (cytosol)
   Genes: WP_087181531.1

8. chitobiose N-acetylglucosaminohydrolase, EC 3.2.1.52
   Chitobiose + H2O => 2 N-Acetyl-D-glucosamine  (cytosol)
   Genes: WP_162613418.1

9. Acetyl-CoA:D-glucosamine-1-phosphate N-acetyltransferase, EC 2.3.1.157
   D-Glucosamine1-phosphate + Acetyl-CoA => N-Acetyl-D-glucosamine1-phosphate + CoA + H+  (cytosol)
   Genes: WP_087182016.1

10. UTP:N-acetyl-alpha-D-glucosamine-1-phosphate uridylyltransferase, EC 2.7.7.23
   UTP + N-Acetyl-D-glucosamine1-phosphate => PPi + UDP-N-acetylglucosamine  (cytosol)
   Genes: WP_087182016.1

11. UDP-N-acetyl-D-glucosamine 2-epimerase, EC 3.2.1.183, 5.1.3.14
   H2O + UDP-N-acetylglucosamine => UDP + N-Acetyl-D-mannosamine  (cytosol)
   Genes: WP_087182193.1

12. UDP-N-acetyl-D-glucosamine 2-epimerase, EC 5.1.3.14
   UDP-N-acetylglucosamine <=> UDP-N-acetyl-D-mannosamine  (cytosol)
   Genes: WP_087182193.1

13. UDP-N-acetyl-D-mannosamine:NAD+ 1-oxidoreductase, EC 1.1.1.-, 1.1.1.336
   UDP-N-acetyl-D-mannosamine + H2O + 2 NAD <=> UDP-N-acetyl-D-mannosaminouronate + 2 NADH + 3 H+  (cytosol)
   Genes: WP_087182194.1

14. Phosphoenolpyruvate:UDP-N-acetyl-D-glucosamine 1-carboxyvinyl-transferase, EC 2.5.1.7
   UDP-N-acetylglucosamine + Phosphoenolpyruvate => Phosphate + UDP-N-acetylglucosamine enolpyruvate  (cytosol)
   Genes: WP_087180490.1 or WP_058967148.1

15. UDP-N-acetyl-D-glucosamine 4-epimerase, EC 5.1.3.2, 5.1.3.7
   UDP-N-acetylglucosamine => UDP-N-acetyl-D-galactosamine  (cytosol)

Genes: WP_087180828.1, WP_087182193.1, WP_087182507.1, WP_087182553.1, WP_087182194.1, WP_087180941.1, WP_087181789.1, WP_087182554.1, WP_087181682.1, WP_087181531.1, WP_087180490.1, WP_058967148.1, WP_162613418.1, WP_087182016.1, WP_087180829.1, WP_087182015.1